One subsystem of AGORA2 Escherichia coli BCE030 MS 09, a genome-scale metabolic model of Escherichia coli BCE030 MS 09, version 2.01: 6 reactions and 2 genes.

- Cholate + Nicotinamide adenine dinucleotide ⇌ 3alpha,12alpha-Dihydroxy-7-oxo-5beta-cholanate + proton + Nicotinamide adenine dinucleotide - reduced in the cytosol. 7-alpha-hydroxysteroid dehydrogenase, no gene assigned.
- Cholate [periplasm] + Nicotinamide adenine dinucleotide [cytosol] ⇌ 3alpha,12alpha-Dihydroxy-7-oxo-5beta-cholanate [periplasm] + proton [cytosol] + Nicotinamide adenine dinucleotide - reduced [cytosol]. 7-alpha hydroxysteroid dehydrogenase, NAD+ dependent, cholate specific, periplasmatic, no gene assigned.
- chenodeoxycholate [periplasm] + Nicotinamide adenine dinucleotide [cytosol] ⇌ 7-Dehydrochenodeoxycholate [periplasm] + proton [cytosol] + Nicotinamide adenine dinucleotide - reduced [cytosol]. 7-alpha hydroxysteroid dehydrogenase, NAD+ dependent, chenodeoxycholate specific, periplasmatic, no gene assigned.
- Glycodeoxycholic Acid + Water → deoxycholic acid + Glycine + proton in the periplasm. Glycodeoxycholate hydrolysis by bile salt hydrolase (EC 3.5.1.24), periplasmatic, no gene assigned.
- 3alpha,7alpha,12alpha,24-Tetrahydroxy-5beta-cholestanoyl-CoA + Nicotinamide adenine dinucleotide ⇌ 3alpha,7alpha,12alpha-trihydroxy-24-oxo-5beta-cholestan-26-oyl-CoA(4-) + proton + Nicotinamide adenine dinucleotide - reduced in the cytosol. rxn03289, encoded by ECBCE030MS09_RS04610 or ECBCE030MS09_RS12425.
- Water + Taurodeoxycholic acid → deoxycholic acid + Taurine in the periplasm. Taurodeoxycholate hydrolysis by bile salt hydrolase (EC 3.5.1.24), periplasmatic, no gene assigned.

Subsystem: Bile acid metabolism